One subsystem of Gut microbiome atlas model msp_0936c, a genome-scale metabolic model of Helicobacter winghamensis (metagenomic species pangenome msp_0936c): 14 reactions.
The model file names no subsystems; reactions are grouped by the subsystem or pathway that their identifiers have in BiGG, VMH, KEGG or MetaCyc, so a group may be only a fragment of its pathway.

1. L-Glutamate:NADP+ oxidoreductase (deaminating), EC 1.4.1.3, 1.4.1.4
   NADPH + NH3 + 2-Oxoglutarate + H+ => H2O + NADP + L-Glutamate  (cytosol)

2. L-Glutamate:ammonia ligase (ADP-forming), EC 6.3.1.2
   ATP + NH3 + L-Glutamate => ADP + Phosphate + L-Glutamine + H+  (cytosol)

3. L-Glutamine amidohydrolase, EC 3.5.1.2, 3.5.1.38, 6.3.5.5
   H2O + L-Glutamine => NH3 + L-Glutamate  (cytosol)

4. L-Aspartate:2-oxoglutarate aminotransferase, EC 2.6.1.1
   2-Oxoglutarate + L-Aspartate <=> L-Glutamate + Oxaloacetate  (cytosol)

5. L-aspartate:L-glutamine amido-ligase (AMP-forming), EC 6.3.5.4
   H2O + ATP + L-Aspartate + L-Glutamine => PPi + AMP + L-Glutamate + L-Asparagine  (cytosol)

6. L-Asparagine amidohydrolase, EC 3.5.1.1, 3.5.1.38
   H2O + L-Asparagine => NH3 + L-Aspartate  (cytosol)

7. L-Aspartic acid:oxygen oxidoreductase (deaminating), EC 1.4.3.2, 1.4.3.16
   H2O + O2 + L-Aspartate => NH3 + H2O2 + Oxaloacetate  (cytosol)

8. L-Aspartate ammonia-lyase, EC 3.5.1.38, 4.3.1.1
   L-Aspartate => NH3 + Fumarate  (cytosol)

9. L-Citrulline:L-aspartate ligase (AMP-forming), EC 6.3.4.5
   ATP + L-Aspartate + Citrulline <=> PPi + AMP + L-Argininosuccinate  (cytosol)

10. N-(L-Argininosuccinate) arginie-lyase, EC 4.3.2.1
   L-Argininosuccinate => L-Arginine + Fumarate  (cytosol)

11. L-Glutamine:D-fructose-6-phosphate aminotransferase (hexose, EC 2.6.1.16
   L-Glutamine + D-fructose-6-phosphate => L-Glutamate + D-Glucosamine phosphate  (cytosol)

12. L-Alanine:glyoxylate aminotransferase, EC 2.6.1.44
   L-Alanine + Glyoxalate <=> Pyruvate + Glycine  (cytosol)

13. Succinate-semialdehyde:NAD+ oxidoreductase, EC 1.2.1.16, 1.2.1.24
   H2O + NAD + 4-Oxobutanoate => NADH + Succinate + 2 H+  (cytosol)

14. Succinate-semialdehyde:NADP+ oxidoreductase, EC 1.2.1.16
   H2O + NADP + 4-Oxobutanoate => NADPH + Succinate + 2 H+  (cytosol)

Subsystem: Alanine, aspartate and glutamate metabolism